Tepidimicrobiaceae_MAG_01__testmultiplegenomes_RAST_fbamodel_SEED_model (TheMEMOLab/SalmonMicrobialGenomeAtlas_SMGA): Amino sugar and nucleotide sugar metabolism
Organism: an organism or community that the file does not name
8 reactions and 7 genes.
The model file names no subsystems; reactions are grouped by the subsystem or pathway that their identifiers have in BiGG, VMH, KEGG or MetaCyc, so a group may be only a fragment of its pathway.

reaction | equation | compartment | EC | gene rule | PMID
rxn02285_c0: UDP-N-acetylmuramate:NADP+ oxidoreductase | NADP + UDP-MurNAc <-> NADPH + H+ + UDP-N-acetylglucosamine enolpyruvate | cytosol_0 | 1.1.1.158, 1.3.1.98 | Tepidimicrobiaceae_MAG_01__testmultiplegenomes.RAST.CDS.1579 | -
rxn03638_c0: Acetyl-CoA:D-glucosamine-1-phosphate N-acetyltransferase | Acetyl-CoA + D-Glucosamine1-phosphate -> CoA + H+ + N-Acetyl-D-glucosamine1-phosphate | cytosol_0 | 2.3.1.157 | Tepidimicrobiaceae_MAG_01__testmultiplegenomes.RAST.CDS.1318 and Tepidimicrobiaceae_MAG_01__testmultiplegenomes.RAST.CDS.1318 | -
rxn00293_c0: UTP:N-acetyl-alpha-D-glucosamine-1-phosphate uridylyltransferase | UTP + N-Acetyl-D-glucosamine1-phosphate -> PPi + UDP-N-acetylglucosamine | cytosol_0 | 2.7.7.23 | Tepidimicrobiaceae_MAG_01__testmultiplegenomes.RAST.CDS.1318 and Tepidimicrobiaceae_MAG_01__testmultiplegenomes.RAST.CDS.1318 | -
rxn00292_c0: UDP-N-acetyl-D-glucosamine 2-epimerase | H2O + UDP-N-acetylglucosamine -> UDP + N-Acetyl-D-mannosamine | cytosol_0 | 3.2.1.183, 5.1.3.14 | Tepidimicrobiaceae_MAG_01__testmultiplegenomes.RAST.CDS.203 | -
rxn00297_c0: UDP-N-acetyl-D-glucosamine 2-epimerase | UDP-N-acetylglucosamine <-> UDP-N-acetyl-D-mannosamine | cytosol_0 | 5.1.3.14 | Tepidimicrobiaceae_MAG_01__testmultiplegenomes.RAST.CDS.203 | -
rxn00461_c0: Phosphoenolpyruvate UDP N acetyl D glucosamine 1 carboxyvinyl transferase | UDP-N-acetylglucosamine + Phosphoenolpyruvate -> Phosphate + UDP-N-acetylglucosamine enolpyruvate | cytosol_0 | 2.5.1.7 | Tepidimicrobiaceae_MAG_01__testmultiplegenomes.RAST.CDS.1370 or Tepidimicrobiaceae_MAG_01__testmultiplegenomes.RAST.CDS.1133 | -
rxn01485_c0: D-Glucosamine 1-phosphate 1,6-phosphomutase | D-Glucosamine1-phosphate <-> D-Glucosamine phosphate | cytosol_0 | 5.4.2.10 | Tepidimicrobiaceae_MAG_01__testmultiplegenomes.RAST.CDS.1658 | -
rxn00552_c0: D glucosamine 6 phosphate aminohydrolase ketol isomerizing | H2O + D-Glucosamine phosphate -> NH3 + D-fructose-6-phosphate | cytosol_0 | 3.5.99.6 | Tepidimicrobiaceae_MAG_01__testmultiplegenomes.RAST.CDS.1237 | -

Genes: Tepidimicrobiaceae_MAG_01__testmultiplegenomes.RAST.CDS.203, Tepidimicrobiaceae_MAG_01__testmultiplegenomes.RAST.CDS.1237, Tepidimicrobiaceae_MAG_01__testmultiplegenomes.RAST.CDS.1579, Tepidimicrobiaceae_MAG_01__testmultiplegenomes.RAST.CDS.1370, Tepidimicrobiaceae_MAG_01__testmultiplegenomes.RAST.CDS.1133, Tepidimicrobiaceae_MAG_01__testmultiplegenomes.RAST.CDS.1318, Tepidimicrobiaceae_MAG_01__testmultiplegenomes.RAST.CDS.1658